One subsystem of AGORA2 Helicobacter pylori Hp P 1, a genome-scale metabolic model of Helicobacter pylori Hp P 1, version 2.01: 4 reactions and 1 gene.
Reactions are grouped by the subsystem they have in other AGORA2 strains.

- CMP-N-acetyl-beta-neuraminate(2-) + ganglioside GM1 <=> CMP + GD1b + H+ in the cytoplasm. GD1b synthase, encoded by AYS54_RS05605.
- N-Acetyl-D-galactosaminyl-1,4-beta-N-acetylneuraminyl-2,3-alpha-D- galactosyl-1,4-beta-D-glucosylceramide + CMP-N-acetyl-beta-neuraminate(2-) <=> CMP + GD2 + H+ in the cytoplasm. GD2 synthase, encoded by AYS54_RS05605.
- CMP-N-acetyl-beta-neuraminate(2-) + GT1a <=> CMP + GQ1 + H+ in the cytoplasm. GQ1 synthase, encoded by AYS54_RS05605.
- CMP-N-acetyl-beta-neuraminate(2-) + N-acetylneuraminosyl-D-galactosyl-N-acetyl-D-galactosaminyl-(N-acetylneuraminosyl)-D-galactosyl-D-glucosylceramide dianion <=> CMP + GT1b + H+ in the cytoplasm. GT1b synthase, encoded by AYS54_RS05605.

Subsystem: O-glycan degradation